One subsystem of Path2Models BMID000000142361, a genome-scale metabolic model of Helicobacter pylori 2017: 15 reactions and 24 genes.
The model assigns no subsystems; reactions are grouped by the KEGG pathway of their KEGG reaction, so a group may be only a fragment of its pathway. Arrows are two-way because the pipeline did not curate directions.

1. 2-oxoglutarate:ferredoxin oxidoreductase (decarboxylating), EC 1.2.7.3
   2 H(+) + CO(2) + 2 reduced ferredoxin + succinyl-CoA(5-) <-> CoA + 2 oxidized ferredoxin + 2-oxoglutarate  (intracellular)
   Genes: hp2017_0576 or hp2017_0577 or hp2017_0578 or hp2017_0579
   KEGG R01197

2. Isocitrate:NADP+ oxidoreductase (decarboxylating), EC 1.1.1.42
   CO(2) + 2-oxoglutarate + NADPH <-> NADP(+) + isocitrate(3-)  (intracellular)
   Genes: hp2017_0028
   KEGG R00267

3. isocitrate hydro-lyase (cis-aconitate-forming), EC 4.2.1.3
   H2O + cis-aconitate(3-) <-> isocitrate(3-)  (intracellular)
   Genes: hp2017_0762
   KEGG R01900

4. 5,10-methylenetetrahydrofolate:NADP+ oxidoreductase, EC 1.5.1.5
   (6R)-5,10-methylenetetrahydrofolate + NADP(+) <-> (6R)-5,10-methenyltetrahydrofolate + NADPH  (intracellular)
   Genes: hp2017_0564
   KEGG R01220

5. 5,10-Methenyltetrahydrofolate 5-hydrolase (decyclizing), EC 3.5.4.9, 6.3.4.3
   H2O + (6R)-5,10-methenyltetrahydrofolate <-> H(+) + 10-formyltetrahydrofolate(2-)  (intracellular)
   Genes: hp2017_0564
   KEGG R01655

6. pyruvate:ferredoxin 2-oxidoreductase (CoA-acetylating), EC 1.2.7.-, 1.2.7.1
   H(+) + CO(2) + reduced ferredoxin + acetyl-CoA(4-) <-> CoA + oxidized ferredoxin + pyruvate  (intracellular)
   Genes: hp2017_1060 or hp2017_1061 or hp2017_1062 or hp2017_1063
   KEGG R01196

7. ATP:pyruvate,water phosphotransferase, EC 2.7.9.2
   H2O + pyruvate + ATP <-> 2 H(+) + AMP + phosphoenolpyruvate + phosphate  (intracellular)
   Genes: hp2017_0126
   KEGG R00199

8. citrate hydro-lyase (cis-aconitate-forming), EC 4.2.1.3, 4.2.1.4
   H2O + cis-aconitate(3-) <-> citrate  (intracellular)
   Genes: hp2017_0762
   KEGG R01325

9. acetyl-CoA:oxaloacetate C-acetyltransferase [(pro-S)-carboxymethyl-forming, ADP-phosphorylating], EC 2.3.3.8, 4.1.3.6
   CoA + citrate + ATP <-> acetyl-CoA(4-) + oxaloacetate + ADP + phosphate  (intracellular)
   Genes: hp2017_0027
   KEGG R00352

10. Acetyl-CoA:acetyl-CoA C-acetyltransferase, EC 2.3.1.16, 2.3.1.9
   CoA + acetoacetyl-CoA(4-) <-> 2 acetyl-CoA(4-)  (intracellular)
   Genes: hp2017_0684
   KEGG R00238

11. acetyl-CoA:phosphate acetyltransferase, EC 2.3.1.8
   CoA + acetyl phosphate(2-) <-> acetyl-CoA(4-) + phosphate  (intracellular)
   Genes: hp2017_0888
   KEGG R00230

12. Acetyl-CoA:carbon-dioxide ligase (ADP-forming), EC 6.4.1.2
   H(+) + malonyl-CoA(5-) + ADP + phosphate <-> acetyl-CoA(4-) + ATP + bicarbonate  (intracellular)
   Genes: hp2017_0541 or hp2017_0934 or hp2017_1036 or hp2017_1037
   KEGG R00742

13. ATP:acetate phosphotransferase, EC 2.7.2.1, 2.7.2.15
   acetyl phosphate(2-) + ADP <-> acetate + ATP  (intracellular)
   Genes: hp2017_0887
   KEGG R00315

14. Succinate:(acceptor) oxidoreductase, EC 1.3.5.1, 1.3.99.1
   H(+) + succinate(2-) + FAD <-> H(+) + FADH2 + fumarate(2-)  (intracellular)
   Genes: hp2017_0195 or hp2017_0196 or hp2017_0197
   KEGG R00408

15. (S)-malate hydro-lyase (fumarate-forming), EC 4.2.1.2
   H2O + fumarate(2-) <-> (S)-malate  (intracellular)
   Genes: hp2017_1284
   KEGG R01082

Subsystem: Carbon fixation pathways in prokaryotes